A KEGG organism pathway
Organism: Idiomarina sp. OXR-189 (Prokaryotes > Bacteria > other Gammaproteobacteria > Idiomarina)
Derived from the reference map by orthology, which does not show that the pathway is active here.
Only part of this genome's gene assignments is listed here.

Reaction sequence 1 (genes listed for only part of it)
(1) D-Fructose 6-phosphate => D-Glucosamine 6-phosphate. Reaction R00768.
(2) D-Glucosamine 6-phosphate => alpha-D-Glucosamine 1-phosphate. Reaction R02060.
(3) alpha-D-Glucosamine 1-phosphate => N-Acetyl-alpha-D-glucosamine 1-phosphate. Acetyl-CoA + alpha-D-Glucosamine 1-phosphate <=> CoA + N-Acetyl-alpha-D-glucosamine 1-phosphate (R05332, EC 2.3.1.157). Catalysed by bifunctional UDP-N-acetylglucosamine pyrophosphorylase / glucosamine-1-phosphate N-acetyltransferase: glmU (UM402_00145).
(4) N-Acetyl-alpha-D-glucosamine 1-phosphate => UDP-N-acetyl-alpha-D-glucosamine. UTP + N-Acetyl-alpha-D-glucosamine 1-phosphate <=> Diphosphate + UDP-N-acetyl-alpha-D-glucosamine (R00416, EC 2.7.7.23). Catalysed by bifunctional UDP-N-acetylglucosamine pyrophosphorylase / glucosamine-1-phosphate N-acetyltransferase: glmU.

Further reactions
  alpha-D-Glucose 6-phosphate => D-Glucose 1-phosphate. D-Glucose 1-phosphate <=> alpha-D-Glucose 6-phosphate (R00959, EC 5.4.2.2). Catalysed by phosphoglucomutase: pgm (UM402_07615).

Name of this pathway: Biosynthesis of nucleotide sugars - Idiomarina sp. OXR-189
KEGG pathway idx01250
Class: Pathway map

Modules complete in this genome
  UDP-GlcNAc biosynthesis, prokaryotes, Fru-6P => UDP-GlcNAc (M00909)
  UDP-MurNAc biosynthesis, Fru-6P => UDP-MurNAc (M00995)
